icosapentaenoate biosynthesis III (8-desaturase, mammals) in an organism or community that the file does not name
Subsystem of L_lactis_310 (DriesClose/Validation-PaRMMoSaHN), a genome-scale metabolic model of an organism or community that the file does not name. It holds 33 reactions and 1 gene.

1. Butanoate:CoA ligase (AMP-forming), EC 6.2.1.2, 6.2.1.3
   ATP + CoA + Butyrate → PPi + H+ + AMP + Butyryl-CoA  (cytosol)
   Genes: MAHDIM_04390
   KEGG R01176; MetaNetX MNXR106852

2. Palmitate:CoA ligase (AMP-forming), EC 6.2.1.2, 6.2.1.3
   ATP + CoA + Palmitate → PPi + H+ + AMP + Palmitoyl-CoA  (cytosol)
   Genes: MAHDIM_04390
   KEGG R01280; MetaNetX MNXR99153

3. FACOAL140(ISO), EC 6.2.1.2, 6.2.1.3
   ATP + CoA + fa1 → PPi + AMP + fa1coa  (cytosol)
   Genes: MAHDIM_04390

4. FACOAL150(anteiso), EC 6.2.1.2, 6.2.1.3
   ATP + CoA + fa4 → PPi + AMP + fa4coa  (cytosol)
   Genes: MAHDIM_04390

5. FACOAL150(ISO), EC 6.2.1.2, 6.2.1.3
   ATP + CoA + fa3 → PPi + AMP + fa3coa  (cytosol)
   Genes: MAHDIM_04390

6. FACOAL160(ISO), EC 6.2.1.2, 6.2.1.3
   ATP + CoA + fa6 → PPi + AMP + fa6coa  (cytosol)
   Genes: MAHDIM_04390

7. FACOAL170(anteiso), EC 6.2.1.2, 6.2.1.3
   ATP + CoA + fa12 → PPi + AMP + fa12coa  (cytosol)
   Genes: MAHDIM_04390

8. FACOAL170(ISO), EC 6.2.1.2, 6.2.1.3
   ATP + CoA + fa11 → PPi + AMP + fa11coa  (cytosol)
   Genes: MAHDIM_04390

9. acyl-coenzyme A ligase, EC 6.2.1.2, 6.2.1.3
   ATP + CoA + Myristic acid → PPi + H+ + AMP + Myristoyl-CoA  (cytosol)
   Genes: MAHDIM_04390

10. fatty-acid-CoA ligase (decanoate transport via vectoral Co-A coupling), EC 6.2.1.2, 6.2.1.3
   ATP [cytosol] + CoA [cytosol] + H+ [extracellular space] + Decanoate [extracellular space] → PPi [cytosol] + 2 H+ [cytosol] + AMP [cytosol] + Decanoyl-CoA [cytosol]
   Genes: MAHDIM_04390

11. fatty-acid-CoA ligase (dodecanoate transport via vectoral Co-A coupling), EC 6.2.1.2, 6.2.1.3
   ATP [cytosol] + CoA [cytosol] + H+ [extracellular space] + ddca [extracellular space] → PPi [cytosol] + 2 H+ [cytosol] + AMP [cytosol] + Lauroyl-CoA [cytosol]
   Genes: MAHDIM_04390

12. fatty-acid-CoA ligase (tetradecanoate transport via vectoral Co-A coupling), EC 6.2.1.2, 6.2.1.3
   ATP [cytosol] + CoA [cytosol] + H+ [extracellular space] + Myristic acid [extracellular space] → PPi [cytosol] + 2 H+ [cytosol] + AMP [cytosol] + Myristoyl-CoA [cytosol]
   Genes: MAHDIM_04390

13. fatty-acid-CoA ligase (tetradecenoate transport via vectoral Co-A coupling), EC 6.2.1.2, 6.2.1.3
   ATP [cytosol] + CoA [cytosol] + H+ [extracellular space] + tetradecenoate [extracellular space] → PPi [cytosol] + H+ [cytosol] + AMP [cytosol] + Tetradecenoyl-CoA [cytosol]
   Genes: MAHDIM_04390

14. fatty-acid-CoA ligase (hexadecanoate transport via vectoral Co-A coupling), EC 6.2.1.2, 6.2.1.3
   ATP [cytosol] + CoA [cytosol] + H+ [extracellular space] + Palmitate [extracellular space] → PPi [cytosol] + 2 H+ [cytosol] + AMP [cytosol] + Palmitoyl-CoA [cytosol]
   Genes: MAHDIM_04390

15. fatty-acid-CoA ligase (hexadecenoate transport via vectoral Co-A coupling), EC 6.2.1.2, 6.2.1.3
   ATP [cytosol] + CoA [cytosol] + H+ [extracellular space] + hexadecenoate [extracellular space] → PPi [cytosol] + H+ [cytosol] + AMP [cytosol] + Hexadecenoyl-CoA [cytosol]
   Genes: MAHDIM_04390

16. fatty-acid-CoA ligase (octadecanoate transport via vectoral Co-A coupling), EC 6.2.1.2, 6.2.1.3
   ATP [cytosol] + CoA [cytosol] + H+ [extracellular space] + ocdca [extracellular space] → PPi [cytosol] + 2 H+ [cytosol] + AMP [cytosol] + strcoa [cytosol]
   Genes: MAHDIM_04390

17. fatty-acid-CoA ligase (octadecenoate transport via vectoral Co-A coupling), EC 6.2.1.2, 6.2.1.3
   ATP [cytosol] + CoA [cytosol] + H+ [extracellular space] + octadecenoate [extracellular space] → PPi [cytosol] + H+ [cytosol] + AMP [cytosol] + Octadecenoyl-CoA [cytosol]
   Genes: MAHDIM_04390

18. fatty-acid-CoA ligase (hexanoate transport via vectoral Co-A coupling), EC 6.2.1.2, 6.2.1.3
   ATP [cytosol] + CoA [cytosol] + H+ [extracellular space] + Hexanoate [extracellular space] → PPi [cytosol] + 2 H+ [cytosol] + AMP [cytosol] + Hexanoyl-CoA [cytosol]
   Genes: MAHDIM_04390

19. fatty-acid-CoA ligase (octanoate transport via vectoral Co-A coupling), EC 6.2.1.2, 6.2.1.3
   ATP [cytosol] + CoA [cytosol] + H+ [extracellular space] + octanoate [extracellular space] → PPi [cytosol] + 2 H+ [cytosol] + AMP [cytosol] + Octanoyl-CoA [cytosol]
   Genes: MAHDIM_04390

20. octanoyl-CoA ligase, EC 6.2.1.2, 6.2.1.3
   ATP + CoA + octanoate → PPi + H+ + AMP + Octanoyl-CoA  (cytosol)
   Genes: MAHDIM_04390
   MetaNetX MNXR99205

21. fatty-acid--CoA ligase (octadecynoate), EC 6.2.1.2, 6.2.1.3
   ATP + CoA + octadecynoate → PPi + AMP + Octadecynoyl-CoA  (cytosol)
   Genes: MAHDIM_04390

22. acyl-coenzyme A ligase, EC 6.2.1.2, 6.2.1.3
   ATP + CoA + ocdca → PPi + H+ + AMP + strcoa  (cytosol)
   Genes: MAHDIM_04390
   MetaNetX MNXR99164

23. acyl-coenzyme A ligase, EC 6.2.1.2, 6.2.1.3
   ATP + CoA + ddca → PPi + H+ + AMP + Lauroyl-CoA  (cytosol)
   Genes: MAHDIM_04390
   MetaNetX MNXR120051

24. fatty-acid--CoA ligase (decanoate), peroxisomal, EC 6.2.1.2, 6.2.1.3
   ATP + CoA + Decanoate → PPi + H+ + AMP + Decanoyl-CoA  (cytosol)
   Genes: MAHDIM_04390
   MetaNetX MNXR118203

25. fatty-acid--CoA ligase (Iso-C16:1), EC 6.2.1.2, 6.2.1.3
   ATP + CoA + Fatty acid (Iso-C16:1) ⇌ PPi + H+ + AMP + Iso-C16:1 CoA  (cytosol)
   Genes: MAHDIM_04390

26. fatty-acid--CoA ligase (anteiso-C17:1), EC 6.2.1.2, 6.2.1.3
   ATP + CoA + Fatty acid (Anteiso-C17:1) ⇌ PPi + H+ + AMP + Anteiso-C17:1 CoA  (cytosol)
   Genes: MAHDIM_04390

27. fatty-acid--CoA ligase (Iso-C17:1), EC 6.2.1.2, 6.2.1.3
   ATP + CoA + Fatty acid (Iso-C17:1) ⇌ PPi + H+ + AMP + Iso-C17:1 CoA  (cytosol)
   Genes: MAHDIM_04390

28. fatty-acid--CoA ligase (Iso-C14:0), EC 6.2.1.2, 6.2.1.3
   ATP + CoA + fa1 → PPi + AMP + Iso-C14:0 CoA  (cytosol)
   Genes: MAHDIM_04390

29. fatty-acid--CoA ligase (anteiso-C15:0), EC 6.2.1.2, 6.2.1.3
   ATP + CoA + fa4 → PPi + AMP + Anteiso-C15:0 CoA  (cytosol)
   Genes: MAHDIM_04390

30. fatty-acid--CoA ligase (Iso-C15:0), EC 6.2.1.2, 6.2.1.3
   ATP + CoA + fa3 → PPi + AMP + Iso-C15:0 CoA  (cytosol)
   Genes: MAHDIM_04390

31. fatty-acid--CoA ligase (Iso-C16:0), EC 6.2.1.2, 6.2.1.3
   ATP + CoA + fa6 → PPi + AMP + Iso-C16:0 CoA  (cytosol)
   Genes: MAHDIM_04390

32. fatty-acid--CoA ligase (Iso-C17:0), EC 6.2.1.2, 6.2.1.3
   ATP + CoA + fa11 → PPi + AMP + Iso-C17:0 CoA  (cytosol)
   Genes: MAHDIM_04390

33. acyl coa transferase (c18:1(c9)), EC 6.2.1.2, 6.2.1.3
   ATP + CoA + Oleate → PPi + H+ + AMP + cis-octadec-9-enoyl-coa  (cytosol)
   Genes: MAHDIM_04390
   MetaNetX MNXR122919